Recon3D (draeger-lab/ModelPolisher): Drug metabolism (part 1 of 7)
Organism: Homo sapiens
573 reactions and 55 genes.

1. uptake of 1-OH-midazolam-glucuronide into hepatocytes (1HMDZGLUChc)
   1'-OH-midazolam-glucuronide [extracellular space] <=> 1'-OH-midazolam-glucuronide [cytosol]
   Evidence: PMID 17498391
   Note: No transport protein identified, however midazolam has high lipophilicity to diffuse accross biological membranes.

2. 1HMDGLUCitr
   1'-OH-midazolam-glucuronide [endoplasmic reticulum] <=> 1'-OH-midazolam-glucuronide [cytosol]

3. beta oxidation of 3-S-hydroxy-pravastatin-CoA to tatranor-CoA derivative in hepatocytes, mitochondria (3HPVSTETCOAhcm), EC 1.3.99.-, 4.2.1.17, 1.1.1.211, 2.3.1.16
   2 H2O + 2 NAD+ + 2 CoA + 2 FAD + 3'-S-hydroxy-pravastatin-CoA => Oxygen + 2 H+ + 2 NADH + 2 Acetyl Coenzyme A + 2 FADH2 + 3'-S-hydroxy-pravastatin-tetranor-CoA  (mitochondrion)
   Genes: ACADVL or HADHA or HADHB
   Evidence: PMID 1680649
   Note: 3 cycles of beta oxidation pravastatin metabolite in peroxisomes. Since, exact enzyme not identified, both peroxisomal & mitochondrial reactions has been included. Oxygen added to product side for element balancing.

4. 3HPVSTETCOAitm
   3'-S-hydroxy-pravastatin-tetranor-CoA [mitochondrion] <=> 3'-S-hydroxy-pravastatin-tetranor-CoA [cytosol]

5. 3HPVSTETCOAitx
   3'-S-hydroxy-pravastatin-tetranor-CoA [peroxisome] <=> 3'-S-hydroxy-pravastatin-tetranor-CoA [cytosol]

6. 3HPVSTEThc
   H2O + 3'-S-hydroxy-pravastatin-tetranor-CoA => H+ + CoA + 3'-S-hydroxy-pravastatin-tetranor  (cytosol)

7. efflux of 3-S-hydroxy-pravastatin-tetranor into bile (3HPVSTETteb)
   H2O [cytosol] + ATP [cytosol] + 3'-S-hydroxy-pravastatin-tetranor [cytosol] => H+ [cytosol] + ADP [cytosol] + Orthophosphate [cytosol] + 3'-S-hydroxy-pravastatin-tetranor [extracellular space]
   Genes: ABCC2 or ABCG2 or ABCB11
   Evidence: PMID 16714062, 17177112
   Note: in contrast to the transporters for exit into hepatic vein not being identified, biliary transporters has been characterized. MRP2, BCRP & BSEP are involved in pravastatin & its metabolites transport into bile.

8. exit of 3-S-hydroxy-pravastatin-tetranor into hepatic vein (3HPVSTETtev)
   3'-S-hydroxy-pravastatin-tetranor [cytosol] <=> 3'-S-hydroxy-pravastatin-tetranor [extracellular space]
   Evidence: PMID 1680649, 11192473, 9804052, 16714062, 18563955
   Note: 12 different pravastatin metabolites has been detected in urine in case of humans, after oral administration of pravastatin. However, for this statin, both urine ; biliary excretion exists. Additionally, pravastatin undergoes extensive enterohepatic circulation, when exit is through biliary route.

9. efflux of 3-OH-acetaminophen into hepatic vein (3OHACMPtev)
   H2O [cytosol] + ATP [cytosol] + 3-hydroxy-acetaminophen [cytosol] => H+ [cytosol] + ADP [cytosol] + Orthophosphate [cytosol] + 3-hydroxy-acetaminophen [extracellular space]
   Evidence: PMID 1026559, 11215692
   Note: The urinary metabolites after a therapeutic dose of paracetamol were identified as free paracetamol, paracetamol sulphate, 3-hydroxy-paracetamol-3-sulphate, 3-methoxy-paracetamol sulphate, paracetamol glucuronide, 3-methoxy-paracetamol glucuronide, paracetamol 3-cysteine conjugate ; paracetamol 3-mercapturate.

10. oxidation of 3-alpha-iso-pravastatin to 5,6-epoxy-3-alpha-iso-pravastatin in hepatocytes (56EPPVShc), EC 1.14.13.-
   Oxygen + H+ + NADPH + 3-alpha-iso-pravastatin => H2O + NADP+ + 5,6-epoxy-3-alpha-iso-pravastatin  (endoplasmic reticulum)
   Genes: CYP3A4
   Evidence: PMID 9929499, 1680649, 9804052, 11192474
   Note: CYP3A4 is involved in formation of hydroxy metabolites. Pravastatin yielded 12 different metabolites in urine, when administered orally.

11. 56EPPVSitr
   5,6-epoxy-3-alpha-iso-pravastatin [endoplasmic reticulum] <=> 5,6-epoxy-3-alpha-iso-pravastatin [cytosol]

12. efflux of 5,6-epoxy-3-alpha-iso-pravastatin into bile (56EPPVSteb)
   H2O [cytosol] + ATP [cytosol] + 5,6-epoxy-3-alpha-iso-pravastatin [cytosol] => H+ [cytosol] + ADP [cytosol] + Orthophosphate [cytosol] + 5,6-epoxy-3-alpha-iso-pravastatin [extracellular space]
   Genes: ABCC2 or ABCG2 or ABCB11
   Evidence: PMID 16714062, 17177112
   Note: in contrast to the transporters for exit into hepatic vein not being identified, biliary transporters has been characterized. MRP2, BCRP & BSEP are involved in pravastatin & its metabolites transport into bile.

13. exit of 5,6-epoxy-3-alpha-iso-pravastatin into hepatic vein (56EPPVStev)
   5,6-epoxy-3-alpha-iso-pravastatin [cytosol] <=> 5,6-epoxy-3-alpha-iso-pravastatin [extracellular space]
   Evidence: PMID 1680649, 11192473, 9804052, 16714062, 18563955
   Note: 12 different pravastatin metabolites has been detected in urine in case of humans, after oral administration of pravastatin. However, for this statin, both urine ; biliary excretion exists. Additionally, pravastatin undergoes extensive enterohepatic circulation, when exit is through biliary route.

14. exit of 5-hydroxy-fluvastatin-glucuronide into hepatic vein for excretion in urine (5OHFVSGLUtev)
   5-hydroxy-fluvastatin-glucuronide [cytosol] <=> 5-hydroxy-fluvastatin-glucuronide [extracellular space]
   Evidence: PMID 8104114, 11368292
   Note: Minor amounts of the conjugates of 5- ; 6-hydroxy-fluvastatin as well as the 4,5pentanoic acid derivative, the threo-isomer ; the trans-lactone of fluvastatin were detected in plasma.

15. conversion of 6-beta-carboxy simvastatin lactone to acid form (6CSMVACIDhep), EC 3.1.1.2
   H2O + 6'-beta-carboxy-simvastatin-lactone form => H+ + 6'-beta-carboxy-simvastatin-acid form  (cytosol)
   Genes: PON3
   Evidence: PMID 1976071, 9321523
   Note: 6-beta-carboxy simvastatin acid has 40% inhibitory action as simvastatin acid for HMG-CoA reductase. Also found in biliary excretion.

16. efflux of 6-beta-carboxy-simvastatin-acid form into bile (6CSMVACIDteb)
   H2O [cytosol] + ATP [cytosol] + 6'-beta-carboxy-simvastatin-acid form [cytosol] => H+ [cytosol] + ADP [cytosol] + Orthophosphate [cytosol] + 6'-beta-carboxy-simvastatin-acid form [extracellular space]
   Evidence: PMID 19482594, 16321621, 15497697
   Note: Canalicular excretion of biliary constituents is the rate-limiting step of bile formation since biliary constituents are excreted against high concentration gradients into bile. ABC transporters on the canalicular membrane (facing bile) export drugs into the bile. Overlapping substrate specificities between the uptake transporters (OATP family) ; efflux transporters (MRP family) make the vectorial transport of organic anions highly efficient. Similar transport systems also are present in the intestine, renal tubules, ; endothelial cells of the brain capillaries. Further, ABCB1 has been shown t

17. uptake of 6-beta-hydroxy-lovastatin by hepatocytes (6HLVSTthep)
   6'-beta-hydroxy-lovastatin lactone form [extracellular space] <=> 6'-beta-hydroxy-lovastatin lactone form [cytosol]
   Evidence: PMID 16714062, 19785645
   Note: all statins currently in market are well absorbed from the intestine. Simvastatin ; lovastatin are lipophylic, cross cell membrane by passive diffusion. Additionally, OATP1A2 transport has been inhibited by lovastatin. Specific hepatic transporter for lovastatin & its metabolite uptake has not been identified.

18. conversion of lactone form of 6-beta-hydroxy-lovastatin to acid form (6HLVSTAChep), EC 3.1.1.2
   H2O + 6'-beta-hydroxy-lovastatin lactone form => H+ + 6'-beta-hydroxy-lovastatin-acid form  (cytosol)
   Genes: PON3
   Evidence: PMID 7905377
   Note: The principal route of cytochrome P-450 metabolism in rodents, dog, ; human was hydroxylation at the 6-position. The resulting bioactive 6-hydroxy metabolite, an allylic tertiary carbinol, has been shown to be extremely unstable, undergoing a rapid acid-catalyzed rearrangement to its more stable but inactive 3-hydroxy-iso-i45-isomer.

19. acid catalyzed rearrangement of 6-beta-hydroxy-lovastatin-acid form (ISOLVSTAChep)
   6'-beta-hydroxy-lovastatin-acid form => 3'-hydroxy-iso-delta-4',5'-hydroxy acid form of lovastatin  (cytosol)
   Evidence: PMID 7905377
   Note: The principal route of cytochrome P-450 metabolism in rodents, dog, ; human was hydroxylation at the 6-position. The resulting bioactive 6-hydroxy metabolite, an allylic tertiary carbinol, has been shown to be extremely unstable, undergoing a rapid acid-catalyzed rearrangement to its more stable but inactive 3-hydroxy-iso-i45-isomer.

20. release of 3-hydroxy-iso-delta-4,5-hydroxy acid form of lovastatin into bile (ISOLVSTtbc)
   H2O [cytosol] + ATP [cytosol] + 3'-hydroxy-iso-delta-4',5'-hydroxy acid form of lovastatin [cytosol] => H+ [cytosol] + ADP [cytosol] + Orthophosphate [cytosol] + 3'-hydroxy-iso-delta-4',5'-hydroxy acid form of lovastatin [extracellular space]
   Genes: ABCB1
   Note: for biliary excretion

21. 6HLVSTACIDitr
   6'-beta-hydroxy-lovastatin-acid form [endoplasmic reticulum] <=> 6'-beta-hydroxy-lovastatin-acid form [cytosol]

22. 6HLVSTitr
   6'-beta-hydroxy-lovastatin lactone form [endoplasmic reticulum] <=> 6'-beta-hydroxy-lovastatin lactone form [cytosol]

23. conversion of 6-beta-hydroxy-methyl simvastatin lactone to acid form (6HMSMVACIDhep), EC 3.1.1.2
   H2O + 6'-beta-hydroxy-methyl-simvastatin-lactone form => H+ + 6'-beta-hydroxy-methyl-simvastatin-acid form  (cytosol)
   Genes: PON3
   Evidence: PMID 1976071, 9321523
   Note: 6-beta-hydroxy-methyl simvastatin acid has 90% inhibitory capacity as simvastatin acid form for HMG-CoA reductase. Also found in biliary excretion.

24. efflux of 6-beta-hydroxy-methyl-simvastatin-acid into bile (6HMSMVACIDteb)
   H2O [cytosol] + ATP [cytosol] + 6'-beta-hydroxy-methyl-simvastatin-acid form [cytosol] => H+ [cytosol] + ADP [cytosol] + Orthophosphate [cytosol] + 6'-beta-hydroxy-methyl-simvastatin-acid form [extracellular space]
   Evidence: PMID 19482594, 16321621, 15497697
   Note: Canalicular excretion of biliary constituents is the rate-limiting step of bile formation since biliary constituents are excreted against high concentration gradients into bile. ABC transporters on the canalicular membrane (facing bile) export drugs into the bile. Overlapping substrate specificities between the uptake transporters (OATP family) ; efflux transporters (MRP family) make the vectorial transport of organic anions highly efficient. Similar transport systems also are present in the intestine, renal tubules, ; endothelial cells of the brain capillaries. Further, ABCB1 has been shown t

25. uptake of 6-exomethylene-lovastatin by hepatocytes (6MELVSTthep)
   6'-exomethylene-lovastatin lactone form [extracellular space] <=> 6'-exomethylene-lovastatin lactone form [cytosol]
   Evidence: PMID 16714062, 19785645
   Note: all statins currently in market are well absorbed from the intestine. Simvastatin ; lovastatin are lipophylic, cross cell membrane by passive diffusion. Additionally, OATP1A2 transport has been inhibited by lovastatin. Specific hepatic transporter for lovastatin & its metabolite uptake has not been identified.

26. conversion of lactone form of 6-exomethylene-lovastatin to acid form (6MELACAChep), EC 3.1.1.2
   H2O + 6'-exomethylene-lovastatin lactone form => H+ + 6'-exomethylene-lovastatin-acid form  (cytosol)
   Genes: PON3
   Evidence: PMID 9929499, 15772423, 1929403
   Note: lovastatin is a pro-drug ; is converted from its lactone form to its active open acid form by esterases. Bulky drug substrates such as lovastatin, spironolactone, ; canrenone were hydrolyzed only by PON3. This active form of lovastatin, i.e., hydroxy acid is the potent inhibitor of HMG-CoA reductase (E.C. 1.1.1.34), there by, inhibiting cholesterol biosynthesis (PMID: 1929403).

27. release of 6-exomethylene-lovastatin-acid form into bile (6MELVACtbc)
   H2O [cytosol] + ATP [cytosol] + 6'-exomethylene-lovastatin-acid form [cytosol] => H+ [cytosol] + ADP [cytosol] + Orthophosphate [cytosol] + 6'-exomethylene-lovastatin-acid form [extracellular space]
   Genes: ABCB1
   Note: for biliary excretion

28. 6MELVACIDitr
   6'-exomethylene-lovastatin-acid form [endoplasmic reticulum] <=> 6'-exomethylene-lovastatin-acid form [cytosol]

29. 6MELVSTitr
   6'-exomethylene-lovastatin lactone form [endoplasmic reticulum] <=> 6'-exomethylene-lovastatin lactone form [cytosol]

30. exit of 6-hydroxy-fluvastatin-glucuronide into hepatic vein for excretion in urine (6OHFVSGLUtev)
   6-hydroxy-fluvastatin-glucuronide [cytosol] <=> 6-hydroxy-fluvastatin-glucuronide [extracellular space]
   Evidence: PMID 8104114, 11368292
   Note: Minor amounts of the conjugates of 5- ; 6-hydroxy-fluvastatin as well as the 4,5pentanoic acid derivative, the threo-isomer ; the trans-lactone of fluvastatin were detected in plasma.

31. efflux of 6-hydroxy-fluvastatin into bile for excretion into faeces (6OHFVSteb)
   H2O [cytosol] + ATP [cytosol] + 6-hydroxy-fluvastatin [cytosol] => H+ [cytosol] + ADP [cytosol] + Orthophosphate [cytosol] + 6-hydroxy-fluvastatin [extracellular space]
   Evidence: PMID 16046661, 16026004, 11368292
   Note: exact ABC transporter not known, but active transport is involved. Biliary transport system involves ATP dependant transporters. Fluvastatin ; its major metabolites are eliminated  primarily via the bile ; recovered in the faeces, with 92  10% of a 10mg oral radiolabelled fluvastatin dose being excreted in the faeces ; 4.9  1.6% in the urine. The predominant metabolites detected in the faeces after single ; multiple oral doses were 5-hydroxy-fluvastatin, 6-hydroxy-fluvastatin ; des-isopropyl-fluvastatin.

32. oxidation of 3-alpha-iso-pravastatin to 7-hydroxy-3-alpha-iso-pravastatin in hepatocytes (7HPVShc), EC 1.14.13.-
   Oxygen + H+ + NADPH + 3-alpha-iso-pravastatin => H2O + NADP+ + 7-hydroxy-3-alpha-iso-pravastatin  (endoplasmic reticulum)
   Genes: CYP3A4
   Evidence: PMID 9929499, 1680649, 9804052, 11192474
   Note: CYP3A4 is involved in formation of hydroxy metabolites. Pravastatin yielded 12 different metabolites in urine, when administered orally.

33. 7HPVSitr
   7-hydroxy-3-alpha-iso-pravastatin [endoplasmic reticulum] <=> 7-hydroxy-3-alpha-iso-pravastatin [cytosol]

34. efflux of 7-hydroxy-3-alpha-iso-pravastatin into bile (7HPVSteb)
   H2O [cytosol] + ATP [cytosol] + 7-hydroxy-3-alpha-iso-pravastatin [cytosol] => H+ [cytosol] + ADP [cytosol] + Orthophosphate [cytosol] + 7-hydroxy-3-alpha-iso-pravastatin [extracellular space]
   Genes: ABCC2 or ABCG2 or ABCB11
   Evidence: PMID 16714062, 17177112
   Note: in contrast to the transporters for exit into hepatic vein not being identified, biliary transporters has been characterized. MRP2, BCRP & BSEP are involved in pravastatin & its metabolites transport into bile.

35. exit of 7-hydroxy-3-alpha-iso-pravastatin into hepatic vein (7HPVStev)
   7-hydroxy-3-alpha-iso-pravastatin [cytosol] <=> 7-hydroxy-3-alpha-iso-pravastatin [extracellular space]
   Evidence: PMID 1680649, 11192473, 9804052, 16714062, 18563955
   Note: 12 different pravastatin metabolites has been detected in urine in case of humans, after oral administration of pravastatin. However, for this statin, both urine ; biliary excretion exists. Additionally, pravastatin undergoes extensive enterohepatic circulation, when exit is through biliary route.

36. uptake of allopurinol by the enterocytes (ALLOP2tu)
   H+ [extracellular space] + allopurinol [extracellular space] => H+ [cytosol] + allopurinol [cytosol]
   Genes: SLC28A3
   Evidence: PMID 17655371
   Note: concentrative nuceloside transporters transport nucleosides ; their derivatives like allopurinol ; 5-flurouracil, ; are located at the apical surface of the enterocytes

37. oxidation of allopurinol to oxypurinol in hepatocytes (ALLOPOXDhep), EC 1.17.3.2, 1.2.3.1
   H2O + Oxygen + allopurinol => Hydrogen Peroxide + oxypurinol  (cytosol)
   Genes: XDH or AOX1
   Evidence: PMID 17655371
   Note: catalyzed by xanthine oxidase or aldehyde oxidoreductase. Approximately 90mg of oxypurinol formed from 100mg of allopurinol.

38. conjugation of oxypurinol to oxypurinol-1-riboside (OXYP1CONJ)
   oxypurinol + udp-ribose => H+ + Uridine Diphosphate + oxypurinol-1-riboside  (cytosol)
   Evidence: PMID 17655371
   Note: conjugation with ribose, via participation of udp-ribose, occurs non-enzymatically. One proton added to product side for element & charge balance.

39. release of oxypurinol-1-riboside into hepatic vein (OXYPR1tehv)
   oxypurinol-1-riboside [cytosol] <=> oxypurinol-1-riboside [extracellular space]
   Evidence: PMID 17655371
   Note: no gene identified for this transport. However, the ribosides of allopurinol ; oxypurinol, are excreted in urine ;, like oxypurinol, they should accumulate in patients with renal failure. There are, however, no data on the CLR values of the ribosides.

40. conjugation of oxypurinol to oxypurinol-7-riboside (OXYP2CONJ)
   oxypurinol + udp-ribose => H+ + Uridine Diphosphate + oxypurinol-7-riboside  (cytosol)
   Evidence: PMID 17655371
   Note: conjugation with ribose, via participation of udp-ribose, occurs non-enzymatically. One proton added to product side for element & charge balance.

41. release of oxypurinol-7-riboside into hepatic vein (OXYPR7tehv)
   oxypurinol-7-riboside [cytosol] <=> oxypurinol-7-riboside [extracellular space]
   Evidence: PMID 17655371
   Note: no gene identified for this transport. However, the ribosides of allopurinol ; oxypurinol, are excreted in urine ;, like oxypurinol, they should accumulate in patients with renal failure. There are, however, no data on the CLR values of the ribosides.

42. uptake of oxypurinol by hepatocytes (OXYPthc)
   oxypurinol [extracellular space] <=> oxypurinol [cytosol]
   Genes: SLC22A7
   Evidence: PMID 17655371
   Note: OAT2 transporter mediated uptake of drugs at the sinusoidal membrane. Operates in an antiport system, however, counter ion species remains unknown.

43. release of oxypurinol into portal blood (OXYPtepv)
   H+ [cytosol] + oxypurinol [cytosol] <=> H+ [extracellular space] + oxypurinol [extracellular space]
   Evidence: PMID 17655371
   Note: release into the portal blood, same as allopurinol

44. uptake of allopurinol by the hepatocytes (ALLOPtepvb)
   allopurinol [extracellular space] <=> allopurinol [cytosol]
   Genes: SLC22A7
   Evidence: PMID 17655371
   Note: OAT2 transporter mediated uptake of drugs at the sinusoidal membrane. Operates in an antiport system, however, counter ion species remains unknown.

45. uptake of allopurinol by the enterocytes (ALLOP1tu)
   Sodium [extracellular space] + allopurinol [extracellular space] => Sodium [cytosol] + allopurinol [cytosol]
   Genes: SLC28A1 or SLC28A2 or SLC28A3
   Evidence: PMID 14625347, 17722647
   Note: concentrative nuceloside transporters transport nucleosides ; their derivatives like allopurinol ; 5-flurouracil, ; are located at the apical surface of the enterocytes

46. efflux of AM1Ac-cyclosporine into hepatic vein (AM1ACCStev)
   AM1Ac (cyclosporine) [cytosol] <=> AM1Ac (cyclosporine) [extracellular space]
   Evidence: PMID 1788988, 8361996, 8595701, 3276417, 9626758
   Note: No transport protein has been identified. Hepatic ABCB1 transporter is inhibited by cyclosporine. In rat studies,  Cyclosporine A entered hepatocytes by passive diffusion ; was secreted by p-glycoprotein (PMID: 9626758).

47. efflux of AM1c-glucuronide into bile (AM1CGLCteb)
   H2O [cytosol] + ATP [cytosol] + AM1c-glucuronide (cyclosporine) [cytosol] => H+ [cytosol] + ADP [cytosol] + Orthophosphate [cytosol] + AM1c-glucuronide (cyclosporine) [extracellular space]
   Evidence: PMID 8361996, 8595701, 3276417, 1788988, 9626758
   Note: No transport protein has been identified. Hepatic ABCB1 transporter is inhibited by cyclosporine. In rat studies,  Cyclosporine A entered hepatocytes by passive diffusion ; was secreted by p-glycoprotein (PMID: 9626758).

48. release of S-carboxy ibuprofen glucuronide into hepatic vein (CARBIBUP_SGLUthv)
   S-carboxy ibuprofen glucuronide [cytosol] <=> S-carboxy ibuprofen glucuronide [extracellular space]
   Evidence: PMID 9515184
   Note: In 3 patients with rheumatoid arthritis receiving ibuprofen 600mg  daily for 5 weeks, 44% of the dose was excreted in urine within 24 hours; 8% was excreted as hydroxy buprofen ; 28% as carboxy ibuprofen. In 3 males given an oral dose of ibuprofen 200mg, 25% of the dose was excreted as hydroxy ibuprofen (free ; conjugated), 34% as carboxy ibuprofen (free ; conjugated) ; no unchanged ibuprofen could be detected.

49. exit of deoxy-fluvastatin-dinor into hepatic vein for excretion in urine (DEOXFVStev)
   deoxy-fluvastatin-dinor [cytosol] <=> deoxy-fluvastatin-dinor [extracellular space]
   Evidence: PMID 8104114, 11368292
   Note: Minor amounts of the conjugates of 5- ; 6-hydroxy-fluvastatin as well as the 4,5pentanoic acid derivative, the threo-isomer ; the trans-lactone of fluvastatin were detected in plasma.

50. efflux of N-desisopropyl-fluvastatin into bile for excretion into faeces (DESFVSteb)
   H2O [cytosol] + ATP [cytosol] + N-desisopropyl-fluvastatin [cytosol] => H+ [cytosol] + ADP [cytosol] + Orthophosphate [cytosol] + N-desisopropyl-fluvastatin [extracellular space]
   Evidence: PMID 16046661, 16026004, 11368292
   Note: exact ABC transporter not known, but active transport is involved. Biliary transport system involves ATP dependant transporters. Fluvastatin ; its major metabolites are eliminated  primarily via the bile ; recovered in the faeces, with 92  10% of a 10mg oral radiolabelled fluvastatin dose being excreted in the faeces ; 4.9  1.6% in the urine. The predominant metabolites detected in the faeces after single ; multiple oral doses were 5-hydroxy-fluvastatin, 6-hydroxy-fluvastatin ; des-isopropyl-fluvastatin.

51. efflux of 31-O-Desmethyl,19-Hydroxy,37, 39-Epoxy-tacrolimus into bile (EPOXTACteb)
   H2O [cytosol] + ATP [cytosol] + 31-O-Desmethyl,19-Hydroxy,37, 39-Epoxy-tacrolimus [cytosol] => H+ [cytosol] + ADP [cytosol] + Orthophosphate [cytosol] + 31-O-Desmethyl,19-Hydroxy,37, 39-Epoxy-tacrolimus [extracellular space]
   Evidence: PMID 10348790, 17965516, 12190331, 7534100
   Note: During an 11-day period, 78 to 95% of the oral dose was excreted predominantly in the feces (urinary excretion accounted for less than 3% of total radioactivity). In both urine ; feces, only trace amounts of unchanged drug were detected (0.3 ; 0.5%, respectively) indicating extensive metabolism. These data indicate that bile is the principal route of elimination. Renal clearance accounts for less than 1% of the total body clearance, suggesting that renal impairment is unlikely to affect the disposition of tacrolimus. The metabolites found in blood were demethyl-tacrolimus ; demethyl-hydroxy-ta

52. exit of 31-O-Desmethyl,19-Hydroxy,37, 39-Epoxy-tacrolimus into hepatic vein (EPOXTACtev)
   31-O-Desmethyl,19-Hydroxy,37, 39-Epoxy-tacrolimus [cytosol] => 31-O-Desmethyl,19-Hydroxy,37, 39-Epoxy-tacrolimus [extracellular space]
   Evidence: PMID 10348790, 17965516, 12190331, 7534100
   Note: During an 11-day period, 78 to 95% of the oral dose was excreted predominantly in the feces (urinary excretion accounted for less than 3% of total radioactivity). In both urine ; feces, only trace amounts of unchanged drug were detected (0.3 ; 0.5%, respectively) indicating extensive metabolism. These data indicate that bile is the principal route of elimination. Renal clearance accounts for less than 1% of the total body clearance, suggesting that renal impairment is unlikely to affect the disposition of tacrolimus. The metabolites found in blood were demethyl-tacrolimus ; demethyl-hydroxy-ta

53. exit of des-isopropyl-dihydro-fluvastatin-tetranor-glucuronide into hepatic vein for excretion in urine (FVSTETGLUtev)
   des-isopropyl-dihydro-fluvastatin-tetranor-glucuronide [cytosol] <=> des-isopropyl-dihydro-fluvastatin-tetranor-glucuronide [extracellular space]
   Evidence: PMID 8104114, 11368292
   Note: Minor amounts of the conjugates of 5- ; 6-hydroxy-fluvastatin as well as the 4,5pentanoic acid derivative, the threo-isomer ; the trans-lactone of fluvastatin were detected in plasma.

54. exit of des-isopropyl-dihydro-fluvastatin-tetranor into hepatic vein for excretion in urine (FVSTETtev)
   des-isopropyl-dihydro-fluvastatin-tetranor [cytosol] <=> des-isopropyl-dihydro-fluvastatin-tetranor [extracellular space]
   Evidence: PMID 8104114, 11368292
   Note: Minor amounts of the conjugates of 5- ; 6-hydroxy-fluvastatin as well as the 4,5pentanoic acid derivative, the threo-isomer ; the trans-lactone of fluvastatin were detected in plasma.

55. efflux of glucuronide-conjugate of 3-methoxy-acetaminophen into hepatic vein (GLC3MEACPtev)
   H2O [cytosol] + ATP [cytosol] + glucuronide-conjugate of 3-methoxy-acetaminophen [cytosol] => H+ [cytosol] + ADP [cytosol] + Orthophosphate [cytosol] + glucuronide-conjugate of 3-methoxy-acetaminophen [extracellular space]
   Evidence: PMID 1026559, 11215692
   Note: The urinary metabolites after a therapeutic dose of paracetamol were identified as free paracetamol, paracetamol sulphate, 3-hydroxy-paracetamol-3-sulphate, 3-methoxy-paracetamol sulphate, paracetamol glucuronide, 3-methoxy-paracetamol glucuronide, paracetamol 3-cysteine conjugate ; paracetamol 3-mercapturate.

56. efflux of glucuronide-thiomethyl-acetaminophen conjugate into hepatic vein (GTACMPtev)
   H2O [cytosol] + ATP [cytosol] + glucuronide-thiomethyl-acetaminophen conjugate [cytosol] => H+ [cytosol] + ADP [cytosol] + Orthophosphate [cytosol] + glucuronide-thiomethyl-acetaminophen conjugate [extracellular space]
   Evidence: PMID 1026559, 11215692
   Note: The urinary metabolites after a therapeutic dose of paracetamol were identified as free paracetamol, paracetamol sulphate, 3-hydroxy-paracetamol-3-sulphate, 3-methoxy-paracetamol sulphate, paracetamol glucuronide, 3-methoxy-paracetamol glucuronide, paracetamol 3-cysteine conjugate ; paracetamol 3-mercapturate.

57. uptake of ibuprofen-R into hepatocytes (IBUP_Rtdhep)
   Urate [cytosol] + ibuprofen-R [extracellular space] <=> Urate [extracellular space] + ibuprofen-R [cytosol]
   Evidence: PMID 9918568, 21389119, 10462545, 18309312, 12883891
   Note: precise transporter has not been identified for heptic uptake. In rats sodium independant uptake is seen. In humans OATP1B1 ; OATP1B3 do not mediate ibuprofen uptake, however, these NSAIDs may influence allosterically the uptake of antibiotics ; statins. OAT1 transporter mediates ibuprofen uptake at the basolateral surface in renal epithelial cells (PMID: 18309312), dectected weakly in liver as well (PMID: 10462545). OAT1 transporter is an antiporter mediating uptake of organic anion (drugs) ; efflux of dicarboxylate ion (uric acid) (PMID: 12883891).

58. thioesterification of ibuprofen_R in hepatocytes (IBUP_RASCL1hep), EC 6.2.1.3
   ATP + CoA + ibuprofen-R => AMP + Diphosphate + ibuprofen-CoA-R form  (cytosol)
   Genes: ACSL1
   Evidence: PMID 10725307, 1859831, 8381432, 18988084
   Note: Chiral inversion of ibuprofen from R to S form involves conversion to CoA form, followed by its hydrolysis.

59. chiral conversion of R to S form of iburpofen in hepatocytes (IBUP_Rshep), EC 5.1.99.4
   ibuprofen-CoA-R form <=> ibuprofen-CoA-S form  (cytosol)
   Genes: AMACR
   Evidence: PMID 8381432, 19949916
   Note: Chiral inversion of ibuprofen from R to S form involves conversion to CoA form, followed by its hydrolysis.

60. hydrolysis of ibuprofen-CoA in hepatocytes (IBUP_SACOT2), EC 3.1.2.2, 3.1.2.27, 3.1.2.-
   H2O + ibuprofen-CoA-S form => H+ + CoA + ibuprofen-S  (cytosol)
   Genes: ACOT2 or ACOT4 or ACOT8 or ACOT11
   Evidence: PMID 9299485
   Note: Chiral inversion of ibuprofen from R to S form involves conversion to CoA form, followed by its hydrolysis.

61. biliary excretion of ibuprofen from hepatocytes (IBUP_Stbc)
   H2O [cytosol] + ATP [cytosol] + ibuprofen-S [cytosol] => H+ [cytosol] + ADP [cytosol] + Orthophosphate [cytosol] + ibuprofen-S [extracellular space]
   Evidence: PMID 20032540, 2300543
   Note: Biliary excretion is a major mode of elimination of ibuprofen ; its metabolites in rats (Dietzel et al., 1990) but excretion by this route in humans is much more limited, ; less than 1 per cent of a dose of ibuprofen is excreted in bile in humans (Schneider et al., 1990). Therefore, this neither represents a major route of excretion of ibuprofen nor, if inhibited, is it likely to contribute to the toxicity of ibuprofen. Usually, ABC associated transporters function at the canalicular surface of hepatocytes. MRP4 has been found to be inhibited by ibuprofen (PMID: 20032540). Upon infusion of bil

62. uptake of ibuprofen-S into hepatocytes (IBUP_Stdhep)
   Urate [cytosol] + ibuprofen-S [extracellular space] <=> Urate [extracellular space] + ibuprofen-S [cytosol]
   Evidence: PMID 9918568, 21389119, 10462545, 18309312, 12883891
   Note: precise transporter has not been identified for heptic uptake. In rats sodium independant uptake is seen. In humans OATP1B1 ; OATP1B3 do not mediate ibuprofen uptake, however, these NSAIDs may influence allosterically the uptake of antibiotics ; statins. OAT1 transporter mediates ibuprofen uptake at the basolateral surface in renal epithelial cells (PMID: 18309312), dectected weakly in liver as well (PMID: 10462545). OAT1 transporter is an antiporter mediating uptake of organic anion (drugs) ; efflux of dicarboxylate ion (uric acid) (PMID: 12883891).

63. passive diffusion of ibuprofen_S (IBUP_Stdu)
   ibuprofen-S [extracellular space] <=> ibuprofen-S [cytosol]
   Evidence: PMID 20726987
   Note: diffusion of R-ibuprofen into the enterocytes. In rat jejunum, SLC16A1 & hPEPT1 transporters (PMID: 20726987).

64. IBUP Sitr (IBUP_Sitr)
   ibuprofen-S [cytosol] <=> ibuprofen-S [endoplasmic reticulum]

65. glucuronidation of ibuprofen in hepatocytes (IBUPGT_HEP), EC 2.4.1.17
   Uridine-5'-Diphosphate-Glucuronate + ibuprofen-S => Uridine Diphosphate + ibuprofen acyl glucuronide  (endoplasmic reticulum)
   Genes: UGT1A3 or UGT1A9 or UGT2B7
   Evidence: PMID 21862693, 11154740, 10836148, 20926620
   Note: one of the most important phase 2 drug emtabolic reaction, that is used in easy excretion of the drug. Liver is the most important site for ibuproen glucurnidation. Additionally, ibuprofen-S & R forms can aslo be metabolized to acyl glucosides, however, the exact fate of these is unknown (PMID: 21862693).

66. IBUPGLUCitr
   ibuprofen acyl glucuronide [endoplasmic reticulum] <=> ibuprofen acyl glucuronide [cytosol]

67. uptake of ibuprofen acyl glucuronide into hepatocytes (IBUPGLUCtchep)
   ibuprofen acyl glucuronide [extracellular space] <=> ibuprofen acyl glucuronide [cytosol]
   Note: no evidence foudn for this transport reaction.

68. release of iboprofen acyl glucuronides into the portal blood (IBUPGLUCtpvb)
   H2O [cytosol] + ATP [cytosol] + ibuprofen acyl glucuronide [cytosol] => H+ [cytosol] + ADP [cytosol] + Orthophosphate [cytosol] + ibuprofen acyl glucuronide [extracellular space]
   Evidence: PMID 19889793
   Note: glucuronides usually exit via ABC transporters located at the basolateral surface of enterocytes. MRP3 has been shown to transport glucuronides for paracetamol. However, for ibuprofen the enzyme is not known.

69. oxidation of S-ibuprofen to 1-hydroxy ibuprofen (IBUP_SCYP1hep), EC 1.14.13.-
   Oxygen + H+ + NADPH + ibuprofen-S => H2O + NADP+ + 1-hydroxy S-ibuprofen  (endoplasmic reticulum)
   Genes: CYP2C9
   Evidence: PMID 12296989
   Note: The urinary excretion of these two latter metabolites (i.e., 2-hydroxy-ibuprofen & carboxy-ibuprofen) together with ibuprofen, both free ; conjugated with glucuronic acid, accounts for between 74 ; 86% of an oral dose following the administration of the racemate to man. Other monir metabolites extracted in urine are 1-hydroxy-ibuprofen ; 3-hydroxyibuprofen.

70. glucuronidation of 1-hydroxy ibuprofen (1HIBUP_SGLUhep), EC 2.4.1.17
   Uridine-5'-Diphosphate-Glucuronate + 1-hydroxy S-ibuprofen => Uridine Diphosphate + 1-hydroxy S-ibuprofen-glucuronide  (endoplasmic reticulum)
   Genes: UGT1A3 or UGT1A9 or UGT2B7
   Evidence: PMID 9515184
   Note: The results demonstrate that the stereoselectivity in glucuronidation. S-(+)-Ibuprofen was preferentially conjugated. Following oral administration of ibuprofen, approximately 80% of the dose is recovered in urine as the hydroxy ; carboxy metabolites, respectively, as a mixture of conjugated ; unconjugated forms.

71. 1HIBUPGLUitr
   1-hydroxy S-ibuprofen-glucuronide [endoplasmic reticulum] <=> 1-hydroxy S-ibuprofen-glucuronide [cytosol]

72. release of 1-hydroxy S-ibuprofen-glucuronide into hepatic vein (1HIBUPGLUC_Sthv)
   1-hydroxy S-ibuprofen-glucuronide [cytosol] <=> 1-hydroxy S-ibuprofen-glucuronide [extracellular space]
   Evidence: PMID 9515184
   Note: In 3 patients with rheumatoid arthritis receiving ibuprofen 600mg  daily for 5 weeks, 44% of the dose was excreted in urine within 24 hours; 8% was excreted as hydroxy buprofen ; 28% as carboxy ibuprofen. In 3 males given an oral dose of ibuprofen 200mg, 25% of the dose was excreted as hydroxy ibuprofen (free ; conjugated), 34% as carboxy ibuprofen (free ; conjugated) ; no unchanged ibuprofen could be detected.

73. 1HIBUP Sitr (1HIBUP_Sitr)
   1-hydroxy S-ibuprofen [endoplasmic reticulum] <=> 1-hydroxy S-ibuprofen [cytosol]

74. release of 1-hydroxy-ibuprofen into hepatic vein (1HIBUP_Sthv)
   1-hydroxy S-ibuprofen [cytosol] <=> 1-hydroxy S-ibuprofen [extracellular space]
   Evidence: PMID 9515184
   Note: In 3 patients with rheumatoid arthritis receiving ibuprofen 600mg  daily for 5 weeks, 44% of the dose was excreted in urine within 24 hours; 8% was excreted as hydroxy buprofen ; 28% as carboxy ibuprofen. In 3 males given an oral dose of ibuprofen 200mg, 25% of the dose was excreted as hydroxy ibuprofen (free ; conjugated), 34% as carboxy ibuprofen (free ; conjugated) ; no unchanged ibuprofen could be detected.

75. oxidation of S-ibuprofen to 2-hydroxy-ibuprofen in heaptocytes (IBUP_SCYP2hep), EC 1.14.13.-, 1.14.14.1
   Oxygen + H+ + NADPH + ibuprofen-S => H2O + NADP+ + 2-hydroxy-S-ibuprofen  (endoplasmic reticulum)
   Genes: CYP2C9 or CYP2C8 or CYP3A4 or CYP2C19
   Evidence: PMID 9296349, 12296989, 18787056
   Note: oxidation of ibuprofen is the major biochemical transformation. Ibuprofen-S prior to metabolism, inhibits cyclooxygenase, ; hence prostagladin synthase (PMID: 9296349). Administration  of the  individual  enantiomers  has  revealed  that  approximately 60%  of a  dose  of  R-ibuprofen  is  inverted  to  S-ibuprofen  in humans  by  virtue  of  its  capability  to  form  a  coenzyme  A conjugate;  there  is  no  significant  S-  to  R-ibuprofen  inversion.  Conjugation  of  ibuprofen  with  glucuronic acid  exhibits  a  significant degree  of  enantioselectivity  in favor  of  S-ibuprofen  but  

76. glucuronidation of S-2-hydroxy ibuprofen (2HIBUP_SGLUhep), EC 2.4.1.17
   Uridine-5'-Diphosphate-Glucuronate + 2-hydroxy-S-ibuprofen => Uridine Diphosphate + 2-hydroxy S-ibuprofen-glucuronide  (endoplasmic reticulum)
   Genes: UGT1A3 or UGT1A9 or UGT2B7
   Evidence: PMID 9515184
   Note: The results demonstrate that the stereoselectivity in glucuronidation. S-(+)-Ibuprofen was preferentially conjugated. Following oral administration of ibuprofen, approximately 80% of the dose is recovered in urine as the hydroxy ; carboxy metabolites, respectively, as a mixture of conjugated ; unconjugated forms.

77. 2HIBUPGLUC Sitr (2HIBUPGLUC_Sitr)
   2-hydroxy S-ibuprofen-glucuronide [endoplasmic reticulum] <=> 2-hydroxy S-ibuprofen-glucuronide [cytosol]

78. release of 2-hydroxy S-ibuprofen-glucuronide into hepatic vein (2HIBUPGLUC_Sthv)
   2-hydroxy S-ibuprofen-glucuronide [cytosol] <=> 2-hydroxy S-ibuprofen-glucuronide [extracellular space]
   Evidence: PMID 9515184
   Note: In 3 patients with rheumatoid arthritis receiving ibuprofen 600mg  daily for 5 weeks, 44% of the dose was excreted in urine within 24 hours; 8% was excreted as hydroxy buprofen ; 28% as carboxy ibuprofen. In 3 males given an oral dose of ibuprofen 200mg, 25% of the dose was excreted as hydroxy ibuprofen (free ; conjugated), 34% as carboxy ibuprofen (free ; conjugated) ; no unchanged ibuprofen could be detected.

79. 2HIBUP Sitr (2HIBUP_Sitr)
   2-hydroxy-S-ibuprofen [endoplasmic reticulum] <=> 2-hydroxy-S-ibuprofen [cytosol]

80. release of S-2-hydroxy-ibuprofen into hepatic vein (2HIBUP_Sthv)
   2-hydroxy-S-ibuprofen [cytosol] <=> 2-hydroxy-S-ibuprofen [extracellular space]
   Evidence: PMID 9515184
   Note: In 3 patients with rheumatoid arthritis receiving ibuprofen 600mg  daily for 5 weeks, 44% of the dose was excreted in urine within 24 hours; 8% was excreted as hydroxy buprofen ; 28% as carboxy ibuprofen. In 3 males given an oral dose of ibuprofen 200mg, 25% of the dose was excreted as hydroxy ibuprofen (free ; conjugated), 34% as carboxy ibuprofen (free ; conjugated) ; no unchanged ibuprofen could be detected.

81. oxidation of S-ibuprofen to 3-hydroxy-ibuprofen in heaptocytes (IBUP_SCYP3hep), EC 1.14.13.-, 1.14.14.1
   Oxygen + H+ + NADPH + ibuprofen-S => H2O + NADP+ + 3-hydroxy S-ibuprofen  (endoplasmic reticulum)
   Genes: CYP2C9 or CYP2C8 or CYP3A4 or CYP2C19
   Evidence: PMID 9296349, 18787056
   Note: Taken  together  these  data suggest  that  the  3-hydroxylations  of  ibuprofen  are  almost exclusively  CYP2C9  mediated,  whereas  the  2-hydroxylations  depend  on  other  CYPs,  such  as  CYP2C8.  This conclusion  is  consistent  with  the  high  correlation  between the  3-hydroxylations  but  not  between  the  3-  ;  2- hydroxylations. Collectively, the P450 reaction phenotype data described herein indicated that the respective contributions of  CYP2C9, CYP2C8, CYP3A4 ; CYP2C19 in HLM are ~80%, ~14%, 11%, ; ~5% (3-hydroxylation of (S)-(+)-IBU) (PMID: 18787056).